A KEGG organism pathway
Organism: Psychrobacter sp. SC65A.3 (Prokaryotes > Bacteria > other Gammaproteobacteria > Psychrobacter)
Genes are placed on KEGG's reference pathway by orthology. The organism may not use every step.
Only part of this genome's gene assignments is listed here.

Reactions:
L-Glutamate => gamma-L-Glutamyl-L-cysteine. ATP + L-Glutamate + L-Cysteine <=> ADP + Orthophosphate + gamma-L-Glutamyl-L-cysteine (R00894, EC 6.3.2.2). Catalysed by glutamate---cysteine ligase: gshA (SC65A3_02518).
NADPH + Glutathione disulfide => NADP+ + Glutathione. 2 Glutathione + NADP+ <=> Glutathione disulfide + NADPH + H+ (R00115, EC 1.8.1.7). Catalysed by glutathione reductase (NADPH): gor (SC65A3_00559).
Cys-Gly => Glycine + L-Cysteine. Cys-Gly + H2O <=> L-Cysteine + Glycine (R00899, EC 3.4.11.1). Catalysed by leucyl aminopeptidase: pepA (SC65A3_02510).
R-S-Cysteinylglycine => S-Substituted L-cysteine + Glycine. R-S-Cysteinylglycine + H2O <=> S-Substituted L-cysteine + Glycine (R04951, EC 3.4.11.1). Catalysed by leucyl aminopeptidase: pepA.
NADP+ => NADPH. Isocitrate + NADP+ <=> 2-Oxoglutarate + CO2 + NADPH + H+ (R00267, EC 1.1.1.42). Catalysed by isocitrate dehydrogenase: icd (SC65A3_02235).

Name of this pathway: Glutathione metabolism - Psychrobacter sp. SC65A.3
KEGG pathway psye00480
Class: Metabolism > Metabolism of other amino acids
